Tryptophan metabolism in an organism or community that the file does not name
Subsystem of ipbe_blood_stanway2019 (maureencarey/paradigm), a genome-scale metabolic model of an organism or community that the file does not name. It holds 3 reactions and 1 gene.

- S-Adenosyl-L-methionine + 3-Hydroxyanthranilate ⇌ S-Adenosyl-L-homocysteine + H+ + 3-Methoxyanthranilate in the nucleus. 3-Hydroxyanthranilate methyltransferase (EC 2.1.1.-), encoded by PBANKA_1461000.
- S-Adenosyl-L-methionine + Xanthurenic acid ⇌ S-Adenosyl-L-homocysteine + H+ + 8-Methoxykynurenate in the nucleus. Xanthurenic acid methyltransferase (EC 2.1.1.-), encoded by PBANKA_1461000.
- 5-Methyltetrahydrofolate + Serotonin ⇌ Tetrahydrofolate + 5-Methoxytryptamine in the nucleus. serotonin O-methyltransferase (EC 2.1.1.-), encoded by PBANKA_1461000.